One subsystem of AGORA2 Streptococcus pneumoniae GA02254, a genome-scale metabolic model of Streptococcus pneumoniae GA02254, version 2.01: 3 reactions and 4 genes.

1. 2-Oxobutanoate formate lyase, EC 2.3.1.54
   2-Oxobutanoate + Coenzyme A -> Formate + Propanoyl-CoA  (cytosol)
   Genes: SPAR1_RS05960 or SPAR1_RS05135

2. Phosphate acetyltransferase, EC 2.3.1.8
   hydrogenphosphate + Propanoyl-CoA -> Coenzyme A + Propanoyl phosphate  (cytosol)
   Genes: SPAR1_RS08190

3. Propionate kinase, EC 2.7.2.1
   ADP + Propanoyl phosphate <-> ATP + Propionate  (cytosol)
   Genes: SPAR1_RS13455

Genes: SPAR1_RS05960, SPAR1_RS05135, SPAR1_RS13455, SPAR1_RS08190

Subsystem: Propanoate metabolism